Cardiolipin Biosynthesis CL(i-12:0/a-17:0/i-14:0/a-25:0) (SMP0050240, PW051148)

Organism: Homo sapiens
Category: Disease

Summary
Cardiolipin (CL) is an important component of the inner mitochondrial membrane where it constitutes about 20% of the total lipid composition. It is essential for the optimal function of numerous enzymes that are involved in mitochondrial energy metabolism. (Wikipedia) Cardiolipin biosynthesis occurs mainly in the mitochondria, but there also exists an alternative synthesis route for CDP-diacylglycerol that takes place in the endoplasmic reticulum. This second route may supplement this pathway. All membrane-localized enzymes are coloured dark green in the image. First, dihydroxyacetone phosphate (or glycerone phosphate) from glycolysis is used by the cytosolic enzyme glycerol-3-phosphate dehydrogenase [NAD(+)] to synthesize sn-glycerol 3-phosphate. Second, the mitochondrial outer membrane enzyme glycerol-3-phosphate acyltransferase esterifies an acyl-group to the sn-1 position of sn-glycerol 3-phosphate to form 1-acyl-sn-glycerol 3-phosphate (lysophosphatidic acid or LPA). Third, the enzyme 1-acyl-sn-glycerol-3-phosphate acyltransferase converts LPA into phosphatidic acid (PA or 1,2-diacyl-sn-glycerol 3-phosphate) by esterifying an acyl-group to the sn-2 position of the glycerol backbone. PA is then transferred to the inner mitochondrial membrane to continue cardiolipin synthesis. Fourth, magnesium-dependent phosphatidate cytidylyltransferase catalyzes the conversion of PA into CDP-diacylglycerol. Fifth, CDP-diacylglycerol--glycerol-3-phosphate 3-phosphatidyltransferase synthesizes phosphatidylglycerophosphate (PGP). Sixth, phosphatidylglycerophosphatase and protein-tyrosine phosphatase dephosphorylates PGP to form phosphatidylglycerol (PG). Last, cardiolipin synthase catalyzes the synthesis of cardiolipin by transferring a phosphatidyl group from a second CDP-diacylglycerol to PG. It requires a divalent metal cation cofactor. Newly synthesized cardiolipins undergo remodeling, a process carried out by the enzyme tafazzin. A mutated tafazzin gene disrupts this post-synthetic remodeling and causes Barth syndrome (BTHS), an X-linked human disease (PMID: 16973164). BTHS patients seem to lack acyl specificity and consequently, many potential cardiolipin species can exist (PMID: 16226238).

Reactions and transport
1. NADH + Dihydroxyacetone phosphate + Hydrogen Ion => NAD + Glycerol 3-phosphate; enzyme: Glycerol-3-phosphate dehydrogenase [NAD(+)], cytoplasmic (GPD1)
2. Isododecanoyl-CoA + Glycerol 3-phosphate => Coenzyme A + LPA(i-12:0/0:0); enzyme: Glycerol-3-phosphate acyltransferase 1, mitochondrial (GPAM)
3. LPA(i-12:0/0:0) + Anteisoheptadecanoyl-CoA => Coenzyme A + PA(i-12:0/a-17:0); enzyme: 1-acyl-sn-glycerol-3-phosphate acyltransferase epsilon (AGPAT5)
4. Cytidine triphosphate + PA(i-12:0/a-17:0) => CDP-DG(i-12:0/a-17:0) + Pyrophosphate; enzyme: Phosphatidate cytidylyltransferase 2 (CDS2); EC 2.7.7.41
5. CDP-DG(i-12:0/a-17:0) + Glycerol 3-phosphate => Cytidine monophosphate + PGP(i-12:0/a-17:0); enzyme: CDP-diacylglycerol--glycerol-3-phosphate 3-phosphatidyltransferase, mitochondrial (PGS1); EC 2.7.8.5
6. Water + PGP(i-12:0/a-17:0) => Phosphate + PG(i-12:0/a-17:0); enzyme: Phosphatidylglycerophosphatase and protein-tyrosine phosphatase 1 (PTPMT1)
7. CDP-DG(i-14:0/a-25:0) + PG(i-12:0/a-17:0) => Cytidine monophosphate + CL(i-12:0/a-17:0/i-14:0/a-25:0); enzyme: Cardiolipin synthase (CRLS1)

Linked pathways
Glycolysis via Dihydroxyacetone phosphate

Proteins
Phosphatidate cytidylyltransferase 2 (CDS2, O95674); Cardiolipin synthase (CRLS1, Q9UJA2); CDP-diacylglycerol--glycerol-3-phosphate 3-phosphatidyltransferase, mitochondrial (PGS1, Q32NB8); Glycerol-3-phosphate acyltransferase 1, mitochondrial (GPAM, Q9HCL2); Glycerol-3-phosphate dehydrogenase [NAD(+)], cytoplasmic (GPD1, P21695); Phosphatidylglycerophosphatase and protein-tyrosine phosphatase 1 (PTPMT1, Q8WUK0); 1-acyl-sn-glycerol-3-phosphate acyltransferase epsilon (AGPAT5, Q9NUQ2)

Metabolites
Anteisoheptadecanoyl-CoA; CDP-DG(i-12:0/a-17:0); CDP-DG(i-14:0/a-25:0); CL(i-12:0/a-17:0/i-14:0/a-25:0); Coenzyme A; Cytidine monophosphate; Cytidine triphosphate; Dihydroxyacetone phosphate; Glycerol 3-phosphate; Hydrogen Ion; Isododecanoyl-CoA; LPA(i-12:0/0:0); NAD; NADH; PA(i-12:0/a-17:0); PG(i-12:0/a-17:0); PGP(i-12:0/a-17:0); Phosphate; Pyrophosphate; Water

References
PMID 16678169, PMID 21173190, PMID 22409430, PMID 18238778, PMID 16460752, PMID 24549054, PMID 7772607, PMID 14702039, PMID 17974005